KBase model GCF_000972245.3: Reactions with no subsystem (part 2 of 2)
Organism: Priestia filamentosa
277 reactions and 273 genes.

- Malonyl-acyl-carrierprotein- + 12-methyl-tetra-decanoyl-ACP => CO2 + ACP + 14-methyl-3-oxo-hexa-decanoyl-ACP in the cytosol. 12-methyl-tetra-decanoyl-ACP:malonyl-[acyl-carrier-protein] C-acyltransferase (decarboxylating) (EC 2.3.1.0), encoded by BEH_RS03795 and BEH_RS12290 and BEH_RS03800.
- NADPH + H+ + 14-methyl-3-oxo-hexa-decanoyl-ACP <=> NADP + 14-methyl-3-hydroxy-hexa-decanoyl-ACP in the cytosol. 14-methyl-3-oxo-hexa-decanoyl-ACP:NADP+ oxidoreductase (EC 1.1.1.0), encoded by BEH_RS08700 and BEH_RS13505 and BEH_RS13475 and BEH_RS00930 and BEH_RS25220 and BEH_RS23880 and BEH_RS14500 and BEH_RS11405 and BEH_RS15265 and BEH_RS15230 and BEH_RS16805 and BEH_RS03570 and BEH_RS12605 and BEH_RS01735 and BEH_RS08695 and BEH_RS14020 and BEH_RS11360 and BEH_RS12875 and BEH_RS12635 and BEH_RS05070 and BEH_RS12680 and BEH_RS11280 and BEH_RS15555 and BEH_RS24750 and BEH_RS18320 and BEH_RS11115.
- 14-methyl-3-hydroxy-hexa-decanoyl-ACP => H2O + 14-methyl-trans-hexa-dec-2-enoyl-ACP in the cytosol. 14-methyl-3-hydroxy-hexa-decanoyl-ACP hydro-lyase (EC 4.2.1.0), no gene assigned.
- NADPH + H+ + 14-methyl-trans-hexa-dec-2-enoyl-ACP => NADP + 14-methyl-hexa-decanoyl-ACP in the cytosol. 14-methyl-trans-hexa-dec-2-enoyl-ACP:NADP+ oxidoreductase (A-specific) (EC 1.3.1.0), encoded by BEH_RS02815.
- NADH + H+ + 14-methyl-trans-hexa-dec-2-enoyl-ACP => NAD + 14-methyl-hexa-decanoyl-ACP in the cytosol. 14-methyl-trans-hexa-dec-2-enoyl-ACP:NAD+ oxidoreductase (A-specific) (EC 1.3.1.0), encoded by BEH_RS03945.
- NADPH + H+ + 12-methyl-trans-tetra-dec-2-enoyl-ACP => NADP + 12-methyl-tetra-decanoyl-ACP in the cytosol. 12-methyl-trans-tetra-dec-2-enoyl-ACP:NADP+ oxidoreductase (A-specific) (EC 1.3.1.0), encoded by BEH_RS02815.
- NADH + H+ + 10-methyl-trans-dodec-2-enoyl-ACP => NAD + 10-methyl-dodecanoyl-ACP in the cytosol. 10-methyl-trans-dodec-2-enoyl-ACP:NAD+ oxidoreductase (A-specific) (EC 1.3.1.0), encoded by BEH_RS03945.
- NADPH + H+ + 8-methyl-trans-dec-2-enoyl-ACP => NADP + 8-methyl-decanoyl-ACP in the cytosol. 8-methyl-trans-dec-2-enoyl-ACP:NADP+ oxidoreductase (A-specific) (EC 1.3.1.0), encoded by BEH_RS02815.
- NADPH + H+ + 6-methyl-trans-oct-2-enoyl-ACP => NADP + 6-methyl-octanoyl-ACP in the cytosol. 6-methyl-trans-oct-2-enoyl-ACP:NADP+ oxidoreductase (A-specific) (EC 1.3.1.0), encoded by BEH_RS02815.
- NADH + H+ + 4-methyl-trans-hex-2-enoyl-ACP => NAD + 4-methyl-hexanoyl-ACP in the cytosol. 4-methyl-trans-hex-2-enoyl-ACP:NAD+ oxidoreductase (A-specific) (EC 1.3.1.0), encoded by BEH_RS03945.
- Citrate <=> Isocitrate in the cytosol. citrate hydroxymutase (EC 4.2.1.3), encoded by BEH_RS12965 and BEH_RS17065.
- => DNA replication in the cytosol. DNA replication, encoded by BEH_RS00135 and BEH_RS15915 and BEH_RS01935 and BEH_RS05600 and BEH_RS00030 and BEH_RS19065 and BEH_RS18305 and BEH_RS15910 and BEH_RS15595 and BEH_RS15775 and BEH_RS21045 and BEH_RS19060 and BEH_RS24200 and BEH_RS24215 and BEH_RS00010 and BEH_RS00025 and BEH_RS23265 and BEH_RS00270 and BEH_RS01940 and BEH_RS21155 and BEH_RS18865 and BEH_RS13710 and BEH_RS20140 and BEH_RS19980 and BEH_RS24010 and BEH_RS18415 and BEH_RS00005 and BEH_RS07880 and BEH_RS03990 and BEH_RS18220.
- H2O + gly-asp-L <=> Glycine + L-Aspartate in the cytosol. aminopeptidase (EC 3.4.13.18), encoded by (BEH_RS25315 and BEH_RS00810 and BEH_RS09410) or BEH_RS22170 or BEH_RS19580.
- H2O + Gly-Phe <=> Glycine + L-Phenylalanine in the cytosol. Gly-Phe aminopeptidase (EC 3.4.11.2), encoded by (BEH_RS09410 and BEH_RS25315 and BEH_RS00810) or BEH_RS22170 or BEH_RS19580.
- H2O + L-alanylglycine <=> Glycine + L-Alanine in the cytosol. aminopeptidase (EC 3.4.13.18), encoded by (BEH_RS09410 and BEH_RS25315 and BEH_RS00810) or BEH_RS22170 or BEH_RS19580.
- H2O + Gly-Tyr <=> Glycine + L-Tyrosine in the cytosol. Gly-Try aminopeptidase (EC 3.4.11.2), encoded by (BEH_RS25315 and BEH_RS00810 and BEH_RS09410) or BEH_RS22170 or BEH_RS19580.
- H2O + Gly-Gln <=> Glycine + L-Glutamine in the cytosol. aminopeptidase (EC 3.4.13.18), encoded by (BEH_RS09410 and BEH_RS25315 and BEH_RS00810) or BEH_RS22170 or BEH_RS19580.
- H2O + Gly-Cys <=> Glycine + L-Cysteine in the cytosol. Gly-Cys aminopeptidase (EC 3.4.11.2), encoded by (BEH_RS09410 and BEH_RS25315 and BEH_RS00810) or BEH_RS22170 or BEH_RS19580.
- H2O + gly-glu-L <=> L-Glutamate + Glycine in the cytosol. methionyl aminopeptidase, encoded by (BEH_RS09410 and BEH_RS25315 and BEH_RS00810) or BEH_RS22170 or BEH_RS19580.
- ATP + L-Glutamate + 10-Formyltetrahydrofolate => ADP + Phosphate + H+ + 10-Formyl-THF-L-glutamate in the cytosol. 10-Formyltetrahydrofolate:L-glutamate ligase (ADP-forming) (EC 6.3.2.12, 6.3.2.17), encoded by BEH_RS20615.
- H2O + ala-L-glu-L <=> L-Glutamate + L-Alanine in the cytosol. methionyl aminopeptidase, encoded by (BEH_RS25315 and BEH_RS00810 and BEH_RS09410) or BEH_RS22170 or BEH_RS19580.
- 2-Oxoglutarate + 4-Hydroxy-L-glutamate <=> L-Glutamate + 4-Hydroxy-2-oxoglutarate in the cytosol. 4-Hydroxy-L-glutamate:2-oxoglutarate aminotransferase (EC 2.6.1.23), encoded by BEH_RS12880 and BEH_RS09225 and BEH_RS10405 and BEH_RS13725 and BEH_RS12075 and BEH_RS08420 and BEH_RS05460.
- L-Glutamate + H+ + L-3-Cyanoalanine => H2O + CO2 + gamma-Glutamyl-3-aminopropiononitrile in the cytosol. gamma-glutamyltranspeptidase family protein (EC 2.3.2.2), encoded by BEH_RS17225 and BEH_RS08475 and BEH_RS15880 and BEH_RS25635.
- H2O + ala-L-Thr-L <=> L-Alanine + L-Threonine in the cytosol. methionyl aminopeptidase, encoded by (BEH_RS09410 and BEH_RS25315 and BEH_RS00810) or BEH_RS22170 or BEH_RS19580.
- H2O + Ala-Gln <=> L-Alanine + L-Glutamine in the cytosol. aminopeptidase (EC 3.4.13.18), encoded by (BEH_RS09410 and BEH_RS25315 and BEH_RS00810) or BEH_RS22170 or BEH_RS19580.
- H2O + ala-L-asp-L <=> L-Alanine + L-Aspartate in the cytosol. aminopeptidase (EC 3.4.13.18), encoded by (BEH_RS09410 and BEH_RS25315 and BEH_RS00810) or BEH_RS22170 or BEH_RS19580.
- H2O + Ala-His <=> L-Alanine + L-Histidine in the cytosol. aminopeptidase (EC 3.4.13.18), encoded by (BEH_RS25315 and BEH_RS00810 and BEH_RS09410) or BEH_RS22170 or BEH_RS19580.
- H2O + H+ + met-L-ala-L <=> L-Alanine + L-Methionine in the cytosol. methionyl aminopeptidase, encoded by (BEH_RS25315 and BEH_RS00810 and BEH_RS09410) or BEH_RS22170 or BEH_RS19580.
- H2O + Gly-Met <=> Glycine + L-Methionine in the cytosol. aminopeptidase (EC 3.4.13.18), encoded by (BEH_RS09410 and BEH_RS25315 and BEH_RS00810) or BEH_RS22170 or BEH_RS19580.
- H2O + Gly-Leu <=> Glycine + L-Leucine in the cytosol. Gly-Leu aminopeptidase (EC 3.4.11.2), encoded by (BEH_RS25315 and BEH_RS00810 and BEH_RS09410) or BEH_RS22170 or BEH_RS19580.
- H2O + gly-asn-L <=> Glycine + L-Asparagine in the cytosol. methionyl aminopeptidase, encoded by (BEH_RS25315 and BEH_RS00810 and BEH_RS09410) or BEH_RS22170 or BEH_RS19580.
- 24 UDP-glucose + Isopentadecanoyllipoteichoic acid (n=24), linked, unsubstituted <=> 24 UDP + Isopentadecanoyllipoteichoic acid (n=24), linked, glucose substituted in the cytosol. isopentadecanoyl-lipoteichoic acid synthesis (n=24), linked, glucose substituted (EC 2.4.1.52), encoded by BEH_RS23090.
- UDP-glucose + 1,2-Dianteisopentadecanoyl-sn-glycerol <=> UDP + Monoglucosyl-1,2 dianteisopentadecanoylglycerol in the cytosol. anteisopentadecanoyl-UDP-glucosyltransferase (monoglucosyl), encoded by BEH_RS16285.
- UDP-glucose + Monoglucosyl-1,2 dianteisopentadecanoylglycerol <=> UDP + Diglucosyl-1,2 dianteisopentadecanoylglycerol in the cytosol. anteisopentadecanoyl-UDP-glucosyltransferase (diglucosyl), encoded by BEH_RS16285.
- S-Adenosyl-L-methionine + Tetrahydropteroyltri-L-glutamate => S-Adenosyl-homocysteine + H+ + 5-Methyltetrahydropteroyltri-L-glutamate in the cytosol. Methyltransferase (EC 2.1.1.-), encoded by BEH_RS16845.
- NADPH + H+ + 14-methyl-trans-pentadec-2-enoyl-ACP => NADP + 14-methyl-pentadecanoyl-ACP in the cytosol. 14-methyl-trans-pentadec-2-enoyl-ACP:NADP+ oxidoreductase (A-specific) (EC 1.3.1.0), encoded by BEH_RS02815.
- UDP-glucose + 1,2-Dianteisoheptadecanoyl-sn-glycerol <=> UDP + Monoglucosyl-1,2 dianteisoheptadecanoylglycerol in the cytosol. anteisoheptadecanoyl-UDP-glucosyltransferase (monoglucosyl), encoded by BEH_RS16285.
- UDP-glucose + Monoglucosyl-1,2 dianteisoheptadecanoylglycerol <=> UDP + Diglucosyl-1,2 dianteisoheptadecanoylglycerol in the cytosol. anteisoheptadecanoyl-UDP-glucosyltransferase (diglucosyl), encoded by BEH_RS16285.
- 24 CDPglycerol + Diglucosyl-1,2 dianteisoheptadecanoylglycerol => 24 CMP + 24 H+ + Anteisoheptadecanoyllipoteichoic acid (n=24), linked, unsubstituted in the cytosol. anteisoheptadecanoyl-lipoteichoic acid synthesis (n=24), linked, unsubstituted (EC 2.7.8.12), no gene assigned.
- 24 UDP-N-acetylglucosamine + Anteisoheptadecanoyllipoteichoic acid (n=24), linked, unsubstituted <=> 24 UDP + Anteisoheptadecanoyllipoteichoic acid (n=24), linked, N-acetyl-D-glucosamine in the cytosol. anteisoheptadecanoyl-lipoteichoic acid synthesis (n=24), linked, N-acetylglucosamine substituted (EC 2.7.8.-), encoded by BEH_RS23075.
- 24 UDP-glucose + Anteisoheptadecanoyllipoteichoic acid (n=24), linked, unsubstituted <=> 24 UDP + Anteisoheptadecanoyllipoteichoic acid (n=24), linked, glucose substituted in the cytosol. anteisoheptadecanoyl-lipoteichoic acid synthesis (n=24), linked, glucose substituted (EC 2.4.1.52), encoded by BEH_RS23090.
- 24 ATP + 24 D-Alanine + Anteisoheptadecanoyllipoteichoic acid (n=24), linked, unsubstituted => 24 PPi + 24 AMP + 48 H+ + Anteisoheptadecanoyllipoteichoic acid (n=24), linked, D-alanine substituted in the cytosol. anteisoheptadecanoyl-lipoteichoic acid synthesis (n=24), unlinked, D-alanine substituted, no gene assigned.
- NADPH + H+ + 10-methyl-trans-undec-2-enoyl-ACP => NADP + 10-methyl-undecanoyl-ACP in the cytosol. 10-methyl-trans-undec-2-enoyl-ACP:NADP+ oxidoreductase (A-specific) (EC 1.3.1.0), encoded by BEH_RS02815.
- Malonyl-acyl-carrierprotein- + 10-methyl-undecanoyl-ACP => CO2 + ACP + 12-methyl-3-oxo-tridecanoyl-ACP in the cytosol. 10-methyl-undecanoyl-ACP:malonyl-[acyl-carrier-protein] C-acyltransferase (decarboxylating) (EC 2.3.1.0), encoded by BEH_RS03800 and BEH_RS12290 and BEH_RS03795.
- NADPH + H+ + 12-methyl-3-oxo-tridecanoyl-ACP <=> NADP + 12-methyl-3-hydroxy-tridecanoyl-ACP in the cytosol. 12-methyl-3-oxo-tridecanoyl-ACP:NADP+ oxidoreductase (EC 1.1.1.0), encoded by BEH_RS13475 and BEH_RS13505 and BEH_RS00930 and BEH_RS25220 and BEH_RS23880 and BEH_RS14500 and BEH_RS11405 and BEH_RS11115 and BEH_RS15265 and BEH_RS15230 and BEH_RS16805 and BEH_RS03570 and BEH_RS12605 and BEH_RS01735 and BEH_RS08695 and BEH_RS14020 and BEH_RS11360 and BEH_RS12875 and BEH_RS12635 and BEH_RS05070 and BEH_RS12680 and BEH_RS11280 and BEH_RS15555 and BEH_RS18320 and BEH_RS24750 and BEH_RS08700.
- H+ + ALCTT => CO2 + ACTN in the cytosol. 2-Acetolactate carboxy-lyase (EC 4.1.1.5), encoded by BEH_RS01345.
- NAD + TTP <=> NADP + H+ + dTDP in the cytosol. NAD kinase (dTTP) (EC 2.7.1.23), encoded by BEH_RS03920.
- 24 UDP-N-acetylglucosamine + Palmitoyllipoteichoic acid (n=24), linked, unsubstituted <=> 24 UDP + Palmitoyllipoteichoic acid (n=24), linked, N-acetyl-D-glucosamine in the cytosol. palmitoyl-lipoteichoic acid synthesis (n=24), linked, N-acetylglucosamine substituted (EC 2.7.8.-), encoded by BEH_RS23075.
- H2O + gly-pro-L => Glycine + L-Proline in the cytosol. methionyl aminopeptidase, encoded by (BEH_RS09410 and BEH_RS25315 and BEH_RS00810) or BEH_RS22170 or BEH_RS19580.
- O2 + 2 2-Methylbutyryl-CoA => 2 H2O + 2 Tiglyl-CoA in the cytosol. (S)-2-methylbutanoyl-CoA:oxygen 2,3-oxidoreductase (EC 1.3.99.2), encoded by BEH_RS23535 and BEH_RS15960 and BEH_RS13060 and BEH_RS22380 and BEH_RS23530.
- ATP + CoA + fa4 => PPi + AMP + fa4coa in the cytosol. FACOAL150(anteiso) (EC 6.2.1.3), encoded by BEH_RS17015 and BEH_RS10760 and BEH_RS15175 and BEH_RS03540 and BEH_RS20955.
- NADPH + H+ + 8-methyl-trans-non-2-enoyl-ACP => NADP + 8-methyl-nonanoyl-ACP in the cytosol. 8-methyl-trans-non-2-enoyl-ACP:NADP+ oxidoreductase (A-specific) (EC 1.3.1.0), encoded by BEH_RS02815.
- Malonyl-acyl-carrierprotein- + 8-methyl-nonanoyl-ACP => CO2 + ACP + 10-methyl-3-oxo-undecanoyl-ACP in the cytosol. 8-methyl-nonanoyl-ACP:malonyl-[acyl-carrier-protein] C-acyltransferase (decarboxylating) (EC 2.3.1.0), encoded by BEH_RS03800 and BEH_RS12290 and BEH_RS03795.
- NADPH + H+ + 10-methyl-3-oxo-undecanoyl-ACP <=> NADP + 10-methyl-3-hydroxy-undecanoyl-ACP in the cytosol. 10-methyl-3-oxo-undecanoyl-ACP:NADP+ oxidoreductase (EC 1.1.1.0), encoded by BEH_RS13505 and BEH_RS13475 and BEH_RS00930 and BEH_RS25220 and BEH_RS23880 and BEH_RS14500 and BEH_RS11405 and BEH_RS11115 and BEH_RS15265 and BEH_RS15230 and BEH_RS16805 and BEH_RS03570 and BEH_RS12605 and BEH_RS01735 and BEH_RS08695 and BEH_RS14020 and BEH_RS11360 and BEH_RS12875 and BEH_RS12635 and BEH_RS05070 and BEH_RS12680 and BEH_RS11280 and BEH_RS15555 and BEH_RS24750 and BEH_RS18320 and BEH_RS08700.
- NADPH + H+ + 6-methyl-trans-hept-2-enoyl-ACP => NADP + 6-methyl-heptanoyl-ACP in the cytosol. 6-methyl-trans-hept-2-enoyl-ACP:NADP+ oxidoreductase (A-specific) (EC 1.3.1.0), encoded by BEH_RS02815.
- Malonyl-acyl-carrierprotein- + 6-methyl-heptanoyl-ACP => CO2 + ACP + 8-methyl-3-oxo-nonanoyl-ACP in the cytosol. 6-methyl-heptanoyl-ACP:malonyl-[acyl-carrier-protein] C-acyltransferase (decarboxylating) (EC 2.3.1.0), encoded by BEH_RS03795 and BEH_RS12290 and BEH_RS03800.
- NADPH + H+ + 8-methyl-3-oxo-nonanoyl-ACP <=> NADP + 8-methyl-3-hydroxy-nonanoyl-ACP in the cytosol. 8-methyl-3-oxo-nonanoyl-ACP:NADP+ oxidoreductase (EC 1.1.1.0), encoded by BEH_RS13475 and BEH_RS13505 and BEH_RS00930 and BEH_RS25220 and BEH_RS23880 and BEH_RS14500 and BEH_RS11405 and BEH_RS11115 and BEH_RS15265 and BEH_RS15230 and BEH_RS16805 and BEH_RS03570 and BEH_RS12605 and BEH_RS01735 and BEH_RS08695 and BEH_RS14020 and BEH_RS11360 and BEH_RS12875 and BEH_RS12635 and BEH_RS05070 and BEH_RS12680 and BEH_RS11280 and BEH_RS15555 and BEH_RS18320 and BEH_RS24750 and BEH_RS08700.
- 24 UDP-N-acetylglucosamine + Anteisopentadecanoyllipoteichoic acid (n=24), linked, unsubstituted <=> 24 UDP + Anteisopentadecanoyllipoteichoic acid (n=24), linked, N-acetyl-D-glucosamine in the cytosol. anteisopentadecanoyl-lipoteichoic acid synthesis (n=24), linked, N-acetylglucosamine substituted (EC 2.7.8.-), encoded by BEH_RS23075.
- ATP + H2CO3 + AIR => ADP + Phosphate + H+ + 5'-Phosphoribosyl-4-carboxy-5-aminoimidazole in the cytosol. NCAIR synthetase and NCAIR mutase, encoded by BEH_RS01860 and BEH_RS01855.
- O2 + FMNH2 + hexanesulfonate => H2O + FMN + H+ + Sulfite + hexanal in the cytosol. FMN-dependent monooxygenase (hexanesulfonate), encoded by BEH_RS02895 and BEH_RS21555.
- NADH + H+ + 14-methyl-trans-pentadec-2-enoyl-ACP => NAD + 14-methyl-pentadecanoyl-ACP in the cytosol. 14-methyl-trans-pentadec-2-enoyl-ACP:NAD+ oxidoreductase (A-specific) (EC 1.3.1.0), encoded by BEH_RS03945.
- H2O + AIR <=> 0.5 O2 + Phosphate + H+ + Glycolaldehyde + Toxopyrimidine in the cytosol. 4-amino-5-hydroxymethyl-2-methylpyrimidine synthetase, encoded by BEH_RS23755.
- Acetyl-CoA + Carboxybiotin-carboxyl-carrier protein => Malonyl-CoA + Holo-[carboxylase] in the cytosol. Acetyl-CoA:carbon-dioxide ligase (ADP-forming) (EC 6.4.1.2), encoded by BEH_RS21145 and BEH_RS21140 and BEH_RS19325.
- NADH + H+ + 10-methyl-trans-undec-2-enoyl-ACP => NAD + 10-methyl-undecanoyl-ACP in the cytosol. 10-methyl-trans-undec-2-enoyl-ACP:NAD+ oxidoreductase (A-specific) (EC 1.3.1.0), encoded by BEH_RS03945.
- NADH + H+ + 6-methyl-trans-hept-2-enoyl-ACP => NAD + 6-methyl-heptanoyl-ACP in the cytosol. 6-methyl-trans-hept-2-enoyl-ACP:NAD+ oxidoreductase (A-specific) (EC 1.3.1.0), encoded by BEH_RS03945.
- H+ + dATP + GMP <=> GDP + dADP in the cytosol. guanylate kinase (GMP:dATP), encoded by BEH_RS18430.
- => RNA transcription in the cytosol. RNA transcription, encoded by BEH_RS18310 and BEH_RS17985 and BEH_RS23960 and BEH_RS05430 and BEH_RS23955 and BEH_RS10740 and BEH_RS18270 and BEH_RS24085 and BEH_RS00835 and BEH_RS00665 and BEH_RS00670 and BEH_RS19975.
- UDP-glucose + 1,2-Diisotetradecanoyl-sn-glycerol <=> UDP + Monoglucosyl-1,2 diisotetradecanoylglycerol in the cytosol. isotetradecanoyl-UDP-glucosyltransferase (monoglucosyl), encoded by BEH_RS16285.
- UDP-glucose + Monoglucosyl-1,2 diisotetradecanoylglycerol <=> UDP + Diglucosyl-1,2 diisotetradecanoylglycerol in the cytosol. isotetradecanoyl-UDP-glucosyltransferase (diglucosyl), encoded by BEH_RS16285.
- O2 + 4 H+ + 4 Cytochrome c2+ <=> 2 H2O + 4 Cytochrome c3+ in the cytosol. Ferrocytochrome-c:oxygen oxidoreductase (EC 1.7.2.1, 1.9.3.1), encoded by BEH_RS05350 or BEH_RS05365 or BEH_RS05355 or BEH_RS05360.
- NADPH + O2 + 2 N-(omega)-Hydroxyarginine <=> NADP + 5 H+ + 2 Citrulline + 2 NO in the cytosol. N-(omega)-Hydroxyarginine,NADPH:oxygen oxidoreductase (EC 1.14.13.39), encoded by BEH_RS02610.
- H2O + NAD + Aminoacetaldehyde => NADH + Glycine + 2 H+ in the cytosol. aldehyde dehydrogenase (aminoacetaldehyde, NAD), encoded by BEH_RS14635 and BEH_RS11990 and BEH_RS13495 and BEH_RS13115 and BEH_RS03245 and BEH_RS09465 and BEH_RS02425 and BEH_RS13365.
- H2O + Ala-Leu => L-Alanine + L-Leucine in the cytosol. aminopeptidase (EC 3.4.13.18), encoded by (BEH_RS25315 and BEH_RS00810 and BEH_RS09410) or BEH_RS22170 or BEH_RS19580.
- 24 UDP-glucose + Myristoyllipoteichoic acid (n=24), linked, unsubstituted <=> 24 UDP + Myristoyllipoteichoic acid (n=24), linked, glucose substituted in the cytosol. myristoyl-lipoteichoic acid synthesis (n=24), linked, glucose substituted (EC 2.4.1.52), encoded by BEH_RS23090.
- ATP + CoA + fa12 => PPi + AMP + fa12coa in the cytosol. FACOAL170(anteiso) (EC 6.2.1.3), encoded by BEH_RS17015 and BEH_RS10760 and BEH_RS15175 and BEH_RS03540 and BEH_RS20955.
- => Protein biosynthesis in the cytosol. Protein biosynthesis, encoded by BEH_RS21035 and BEH_RS00600 and BEH_RS00840 and BEH_RS20990 and BEH_RS00655 and BEH_RS00710 and BEH_RS00735 and BEH_RS20370 and BEH_RS00795 and BEH_RS24090 and BEH_RS21300 and BEH_RS00785 and BEH_RS17945 and BEH_RS00695 and BEH_RS00745 and BEH_RS00675 and BEH_RS20365 and BEH_RS18370 and BEH_RS00625 and BEH_RS00720 and BEH_RS18040 and BEH_RS24005 and BEH_RS21615 and BEH_RS00460 and BEH_RS00730 and BEH_RS00715 and BEH_RS01950 and BEH_RS00645 and BEH_RS21760 and BEH_RS21295 and BEH_RS00760 and BEH_RS00775 and BEH_RS00680 and BEH_RS00750 and BEH_RS00780 and BEH_RS01955 and BEH_RS00725 and BEH_RS00765 and BEH_RS18265 and BEH_RS19785 and BEH_RS21025 and BEH_RS00705 and BEH_RS23460 and BEH_RS18410 and BEH_RS03815 and BEH_RS23990 and BEH_RS00865 and BEH_RS20525 and BEH_RS20300 and BEH_RS00305 and BEH_RS00770 and BEH_RS00095 and BEH_RS00790 and BEH_RS00825 and BEH_RS18285 and BEH_RS21020 and BEH_RS00590 and BEH_RS00700 and BEH_RS00755 and BEH_RS23565 and BEH_RS08095 and BEH_RS05465 and BEH_RS00820 and BEH_RS20985 and BEH_RS01960 and BEH_RS10090 and BEH_RS00650 and BEH_RS00830 and BEH_RS24015 and BEH_RS20135 and BEH_RS00740 and BEH_RS18665 and BEH_RS18520 and BEH_RS00525 and BEH_RS20620 and BEH_RS20065 and BEH_RS09515 and BEH_RS00870 and BEH_RS20515.
- UDP-glucose + 1,2-Diacyl-sn-glycerol dioctadecanoyl <=> UDP + Monoglucosyl-1,2 distearoylglycerol in the cytosol. stearoyl-UDP-glucosyltransferase (monoglucosyl), encoded by BEH_RS16285.
- UDP-glucose + Monoglucosyl-1,2 distearoylglycerol <=> UDP + Diglucosyl-1,2 distearoylglycerol in the cytosol. stearoyl-UDP-glucosyltransferase (diglucosyl), encoded by BEH_RS16285.
- 24 CDPglycerol + Diglucosyl-1,2 distearoylglycerol => 24 CMP + 24 H+ + Stearoyllipoteichoic acid (n=24), linked, unsubstituted in the cytosol. stearoyl-lipoteichoic acid synthesis (n=24), linked, unsubstituted (EC 2.7.8.12), no gene assigned.
- 24 UDP-N-acetylglucosamine + Stearoyllipoteichoic acid (n=24), linked, unsubstituted <=> 24 UDP + Stearoyllipoteichoic acid (n=24), linked, N-acetyl-D-glucosamine in the cytosol. stearoyl-lipoteichoic acid synthesis (n=24), linked, N-acetylglucosamine substituted (EC 2.7.8.-), encoded by BEH_RS23075.
- 24 UDP-glucose + Stearoyllipoteichoic acid (n=24), linked, unsubstituted <=> 24 UDP + Stearoyllipoteichoic acid (n=24), linked, glucose substituted in the cytosol. stearoyl-lipoteichoic acid synthesis (n=24), linked, glucose substituted (EC 2.4.1.52), encoded by BEH_RS23090.
- 24 ATP + 24 D-Alanine + Stearoyllipoteichoic acid (n=24), linked, unsubstituted => 24 PPi + 24 AMP + 48 H+ + Stearoyllipoteichoic acid (n=24), linked, D-alanine substituted in the cytosol. stearoyl-lipoteichoic acid synthesis (n=24), unlinked, D-alanine substituted, no gene assigned.
- NADPH + H+ + trans-Octodec-2-enoyl-ACP => NADP + Octodecanoyl-ACP in the cytosol. Octodecanoyl-ACP:NADP+ oxidoreductase (A-specific) (EC 1.3.1.0), encoded by BEH_RS02815.
- NADPH + H+ + 4-methyl-trans-pent-2-enoyl-ACP => NADP + 4-methyl-pentanoyl-ACP in the cytosol. 4-methyl-trans-pent-2-enoyl-ACP:NADP+ oxidoreductase (A-specific) (EC 1.3.1.0), encoded by BEH_RS02815.
- Malonyl-acyl-carrierprotein- + 4-methyl-pentanoyl-ACP => CO2 + ACP + 6-methyl-3-oxo-heptanoyl-ACP in the cytosol. 4-methyl-pentanoyl-ACP:malonyl-[acyl-carrier-protein] C-acyltransferase (decarboxylating) (EC 2.3.1.0), encoded by BEH_RS03795 and BEH_RS12290 and BEH_RS03800.
- NADPH + H+ + 6-methyl-3-oxo-heptanoyl-ACP <=> NADP + 6-methyl-3-hydroxy-heptanoyl-ACP in the cytosol. 6-methyl-3-oxo-heptanoyl-ACP:NADP+ oxidoreductase (EC 1.1.1.0), encoded by BEH_RS13475 and BEH_RS13505 and BEH_RS00930 and BEH_RS25220 and BEH_RS23880 and BEH_RS14500 and BEH_RS11405 and BEH_RS11115 and BEH_RS15265 and BEH_RS15230 and BEH_RS16805 and BEH_RS03570 and BEH_RS12605 and BEH_RS01735 and BEH_RS08695 and BEH_RS14020 and BEH_RS11360 and BEH_RS12875 and BEH_RS12635 and BEH_RS05070 and BEH_RS12680 and BEH_RS11280 and BEH_RS15555 and BEH_RS18320 and BEH_RS24750 and BEH_RS08700.
- NADPH + H+ + 12-methyl-trans-tridec-2-enoyl-ACP => NADP + 12-methyl-tridecanoyl-ACP in the cytosol. 12-methyl-trans-tridec-2-enoyl-ACP:NADP+ oxidoreductase (A-specific) (EC 1.3.1.0), encoded by BEH_RS02815.
- Malonyl-acyl-carrierprotein- + 12-methyl-tridecanoyl-ACP => CO2 + ACP + 14-methyl-3-oxo-pentadecanoyl-ACP in the cytosol. 12-methyl-tridecanoyl-ACP:malonyl-[acyl-carrier-protein] C-acyltransferase (decarboxylating) (EC 2.3.1.0), encoded by BEH_RS03800 and BEH_RS12290 and BEH_RS03795.
- NADPH + H+ + 14-methyl-3-oxo-pentadecanoyl-ACP <=> NADP + 14-methyl-3-hydroxy-pentadecanoyl-ACP in the cytosol. 14-methyl-3-oxo-pentadecanoyl-ACP:NADP+ oxidoreductase (EC 1.1.1.0), encoded by BEH_RS13475 and BEH_RS13505 and BEH_RS00930 and BEH_RS25220 and BEH_RS23880 and BEH_RS14500 and BEH_RS11405 and BEH_RS11115 and BEH_RS15265 and BEH_RS15230 and BEH_RS16805 and BEH_RS03570 and BEH_RS12605 and BEH_RS01735 and BEH_RS08695 and BEH_RS14020 and BEH_RS11360 and BEH_RS12875 and BEH_RS12635 and BEH_RS05070 and BEH_RS12680 and BEH_RS11280 and BEH_RS15555 and BEH_RS18320 and BEH_RS24750 and BEH_RS08700.
- H2O + Adenosine 3-5-bisphosphate => Phosphate + AMP in the cytosol. Adenosine 3',5'-bisphosphate 3'-phosphohydrolase (EC 3.1.3.7), encoded by BEH_RS10635.
- O2 + FMNH2 + butanesulfonate => H2O + FMN + H+ + Sulfite + Butanal in the cytosol. FMNH2-dependent monooxygenase (butanesulfonate) (EC 1.14.14.5), encoded by BEH_RS21555 and BEH_RS02895.
- 24 UDP-glucose + Anteisopentadecanoyllipoteichoic acid (n=24), linked, unsubstituted <=> 24 UDP + Anteisopentadecanoyllipoteichoic acid (n=24), linked, glucose substituted in the cytosol. anteisopentadecanoyl-lipoteichoic acid synthesis (n=24), linked, glucose substituted (EC 2.4.1.52), encoded by BEH_RS23090.
- UDP-glucose + 1,2-Diisoheptadecanoyl-sn-glycerol <=> UDP + Monoglucosyl-1,2 diisoheptadecanoylglycerol in the cytosol. isoheptadecanoyl-UDP-glucosyltransferase (monoglucosyl), encoded by BEH_RS16285.
- UDP-glucose + Monoglucosyl-1,2 diisoheptadecanoylglycerol <=> UDP + Diglucosyl-1,2 diisoheptadecanoylglycerol in the cytosol. isoheptadecanoyl-UDP-glucosyltransferase (diglucosyl), encoded by BEH_RS16285.
- 24 CDPglycerol + Diglucosyl-1,2 diisoheptadecanoylglycerol => 24 CMP + 24 H+ + Isoheptadecanoyllipoteichoic acid (n=24), linked, unsubstituted in the cytosol. isoheptadecanoyl-lipoteichoic acid synthesis (n=24), linked, unsubstituted (EC 2.7.8.12), no gene assigned.
- 24 UDP-N-acetylglucosamine + Isoheptadecanoyllipoteichoic acid (n=24), linked, unsubstituted <=> 24 UDP + Isoheptadecanoyllipoteichoic acid (n=24), linked, N-acetyl-D-glucosamine in the cytosol. isoheptadecanoyl-lipoteichoic acid synthesis (n=24), linked, N-acetylglucosamine substituted (EC 2.7.8.-), encoded by BEH_RS23075.
- 24 UDP-glucose + Isoheptadecanoyllipoteichoic acid (n=24), linked, unsubstituted <=> 24 UDP + Isoheptadecanoyllipoteichoic acid (n=24), linked, glucose substituted in the cytosol. isoheptadecanoyl-lipoteichoic acid synthesis (n=24), linked, glucose substituted (EC 2.4.1.52), encoded by BEH_RS23090.
- 24 ATP + 24 D-Alanine + Isoheptadecanoyllipoteichoic acid (n=24), linked, unsubstituted => 24 PPi + 24 AMP + 48 H+ + Isoheptadecanoyllipoteichoic acid (n=24), linked, D-alanine substituted in the cytosol. isoheptadecanoyl-lipoteichoic acid synthesis (n=24), unlinked, D-alanine substituted, no gene assigned.
- ALCTT <=> 2-Oxo-3-hydroxyisovalerate in the cytosol. 2-Acetolactate methylmutase (EC 5.4.99.3), encoded by BEH_RS20730.
- hexadecanoyl-acp + Malonyl-acyl-carrierprotein- => CO2 + ACP + 3-Oxooctodecanoyl-ACP in the cytosol. 3-Oxooctodecanoyl-ACP:malonyl-[acyl-carrier-protein] C-acyltransferase (decarboxylating) (EC 2.3.1.0), encoded by BEH_RS03800 and BEH_RS12290 and BEH_RS03795.
- NADPH + H+ + 3-Oxooctodecanoyl-ACP <=> NADP + 3-Hydroxyoctodecanoyl-ACP in the cytosol. 3-Hydroxyoctodecanoyl-ACP:NADP+ oxidoreductase (EC 1.1.1.0), encoded by BEH_RS13505 and BEH_RS13475 and BEH_RS00930 and BEH_RS25220 and BEH_RS23880 and BEH_RS14500 and BEH_RS11405 and BEH_RS11115 and BEH_RS15265 and BEH_RS15230 and BEH_RS16805 and BEH_RS03570 and BEH_RS12605 and BEH_RS01735 and BEH_RS08695 and BEH_RS14020 and BEH_RS11360 and BEH_RS12875 and BEH_RS12635 and BEH_RS05070 and BEH_RS12680 and BEH_RS11280 and BEH_RS15555 and BEH_RS24750 and BEH_RS18320 and BEH_RS08700.
- 24 UDP-N-acetylglucosamine + Isopentadecanoyllipoteichoic acid (n=24), linked, unsubstituted <=> 24 UDP + Isopentadecanoyllipoteichoic acid (n=24), linked, N-acetyl-D-glucosamine in the cytosol. isopentadecanoyl-lipoteichoic acid synthesis (n=24), linked, N-acetylglucosamine substituted (EC 2.7.8.-), encoded by BEH_RS23075.
- H2O + 5-Hydroxyisourate => CO2 + H+ + (R)-Allantoin in the cytosol. rxn04132, no gene assigned.
- D-mannose-6-phosphate <=> D-fructose-6-phosphate in the cytosol. D-mannose-6-phosphate aldose-ketose-isomerase (EC 5.3.1.8), encoded by BEH_RS08380 and BEH_RS26290 and BEH_RS08330 and BEH_RS01740.
- ATP + D-Fructose <=> ADP + H+ + D-fructose-6-phosphate in the cytosol. ATP:D-fructose 6-phosphotransferase (EC 2.7.1.1, 2.7.1.4), encoded by BEH_RS10395 and BEH_RS00925 and BEH_RS14110.
- D-glucose-6-phosphate <=> D-fructose-6-phosphate in the cytosol. D-glucose-6-phosphate aldose-ketose-isomerase (EC 5.3.1.9), encoded by BEH_RS22035.
- ATP + DKH <=> ADP + H+ + DKHP in the cytosol. ATP:5-dehydro-2-deoxy-D-gluconate 6-phosphotransferase, encoded by BEH_RS09605 and BEH_RS09600.
- ATP + CoA + fa1 => PPi + AMP + fa1coa in the cytosol. FACOAL140(ISO) (EC 6.2.1.3), encoded by BEH_RS17015 and BEH_RS10760 and BEH_RS15175 and BEH_RS03540 and BEH_RS20955.
- 24 UDP-glucose + Isotetradecanoyllipoteichoic acid (n=24), linked, unsubstituted <=> 24 UDP + Isotetradecanoyllipoteichoic acid (n=24), linked, glucose substituted in the cytosol. isotetradecanoyl-lipoteichoic acid synthesis (n=24), linked, glucose substituted (EC 2.4.1.52), encoded by BEH_RS23090.
- H+ + Malonate => CO2 + Acetate in the cytosol. malonate carboxy-lyase (biotin-independent/biotin-dependent) (EC 4.1.1.88, 4.1.1.89), encoded by BEH_RS05665 and BEH_RS05655 and BEH_RS05670.
- NADH + H+ + 4-methyl-trans-pent-2-enoyl-ACP => NAD + 4-methyl-pentanoyl-ACP in the cytosol. 4-methyl-trans-pent-2-enoyl-ACP:NAD+ oxidoreductase (A-specific) (EC 1.3.1.0), encoded by BEH_RS03945.
- NADH + H+ + 12-methyl-trans-tridec-2-enoyl-ACP => NAD + 12-methyl-tridecanoyl-ACP in the cytosol. 12-methyl-trans-tridec-2-enoyl-ACP:NAD+ oxidoreductase (A-specific) (EC 1.3.1.0), encoded by BEH_RS03945.
- H2O + Glycerone-phosphate => Phosphate + Glycerone in the cytosol. Glycerone phosphate phosphohydrolase (alkaline optimum) (EC 3.1.3.1, 3.1.3.2), encoded by BEH_RS03255 and BEH_RS16570 and BEH_RS15320.
- H+ + Glycerol-3-phosphate + Palmitoyl-CoA => CoA + 1-hexadecanoyl-sn-glycerol 3-phosphate in the cytosol. glycerol-3-phosphate: acyl-coa acyltransferase (16:0) (EC 2.3.1.15), encoded by BEH_RS15925 and BEH_RS18330.
- Palmitoyl-CoA + 1-hexadecanoyl-sn-glycerol 3-phosphate => CoA + 1,2-dihexadecanoyl-sn-glycerol 3-phosphate in the cytosol. palmitoyl-1-acylglycerol-3-phosphate O-acyltransferase (EC 2.3.1.51), encoded by BEH_RS06135 and BEH_RS18910.
- ATP + CoA + fa11 => PPi + AMP + fa11coa in the cytosol. FACOAL170(ISO) (EC 6.2.1.3), encoded by BEH_RS17015 and BEH_RS10760 and BEH_RS15175 and BEH_RS03540 and BEH_RS20955.
- UDP-glucose + 1,2-Diisohexadecanoyl-sn-glycerol <=> UDP + Monoglucosyl-1,2 diisohexadecanoylglycerol in the cytosol. isohexadecanoyl-UDP-glucosyltransferase (monoglucosyl), encoded by BEH_RS16285.
- UDP-glucose + Monoglucosyl-1,2 diisohexadecanoylglycerol <=> UDP + Diglucosyl-1,2 diisohexadecanoylglycerol in the cytosol. isohexadecanoyl-UDP-glucosyltransferase (diglucosyl), encoded by BEH_RS16285.
- UDP-glucose + 1,2-Diacyl-sn-glycerol dihexadecanoyl <=> UDP + Monoglucosyl-1,2 dipalmitoylglycerol in the cytosol. palmitoyl-UDP-glucosyltransferase (monoglucosyl), encoded by BEH_RS16285.
- UDP-glucose + Monoglucosyl-1,2 dipalmitoylglycerol <=> UDP + Diglucosyl-1,2 dipalmitoylglycerol in the cytosol. palmitoyl-UDP-glucosyltransferase (diglucosyl), encoded by BEH_RS16285.
- 24 UDP-glucose + Isohexadecanoyllipoteichoic acid (n=24), linked, unsubstituted <=> 24 UDP + Isohexadecanoyllipoteichoic acid (n=24), linked, glucose substituted in the cytosol. isohexadecanoyl-lipoteichoic acid synthesis (n=24), linked, glucose substituted (EC 2.4.1.52), encoded by BEH_RS23090.
- ATP + CoA + fa3 => PPi + AMP + fa3coa in the cytosol. FACOAL150(ISO) (EC 6.2.1.3), encoded by BEH_RS17015 and BEH_RS10760 and BEH_RS15175 and BEH_RS03540 and BEH_RS20955.
- NAD + Dihydrolipoamide <=> NADH + H+ + Lipoamide in the cytosol. Dihydrolipoamide:NAD+ oxidoreductase (EC 1.8.1.4), encoded by BEH_RS19405 or BEH_RS05250 or BEH_RS09900.
- 24 UDP-N-acetylglucosamine + Isohexadecanoyllipoteichoic acid (n=24), linked, unsubstituted <=> 24 UDP + Isohexadecanoyllipoteichoic acid (n=24), linked, N-acetyl-D-glucosamine in the cytosol. isohexadecanoyl-lipoteichoic acid synthesis (n=24), linked, N-acetylglucosamine substituted (EC 2.7.8.-), encoded by BEH_RS23075.
- H2O + cellobiose 6-phoshate => D-Glucose + D-glucose-6-phosphate in the cytosol. 6-phospho-beta-D-glucosyl-(1->4)-D-glucose 6-phosphoglucohydrolase (EC 3.2.1.86), encoded by BEH_RS15280 and BEH_RS16415 and BEH_RS10605 and BEH_RS16615.
- D-Glucose <=> D-Fructose in the cytosol. D-glucose aldose-ketose-isomerase (EC 5.3.1.5), encoded by BEH_RS10415.
- NADH + H+ + 8-methyl-trans-non-2-enoyl-ACP => NAD + 8-methyl-nonanoyl-ACP in the cytosol. 8-methyl-trans-non-2-enoyl-ACP:NAD+ oxidoreductase (A-specific) (EC 1.3.1.0), encoded by BEH_RS03945.
- H2O + 5-Hydroxyisourate => CO2 + H+ + Allantoin in the cytosol. rxn04133, no gene assigned.
- H2O + Allantoin <=> Allantoate in the cytosol. Allantoin amidohydrolase (EC 3.5.2.5), encoded by BEH_RS02085.
- UDP-glucose + 1,2-Diisopentadecanoyl-sn-glycerol <=> UDP + Monoglucosyl-1,2 diisopentadecanoylglycerol in the cytosol. isopentadecanoyl-UDP-glucosyltransferase (monoglucosyl), encoded by BEH_RS16285.
- UDP-glucose + Monoglucosyl-1,2 diisopentadecanoylglycerol <=> UDP + Diglucosyl-1,2 diisopentadecanoylglycerol in the cytosol. isopentadecanoyl-UDP-glucosyltransferase (diglucosyl), encoded by BEH_RS16285.
- H2O + NG,NG-Dimethyl-L-arginine => Citrulline + (CH3)2NH in the cytosol. Nomega,Nomega'-dimethyl-L-arginine dimethylamidohydrolase (EC 3.5.3.18), encoded by BEH_RS04075.
- H2O + Acetamide => NH3 + Acetate in the cytosol. Acetamide amidohydrolase (EC 3.5.1.4), encoded by BEH_RS08675 and BEH_RS21605.
- UDP-glucose + 1,2-Diacyl-sn-glycerol ditetradecanoyl <=> UDP + Monoglucosyl-1,2 dimyristoylglycerol in the cytosol. myristoyl-UDP-glucosyltransferase (monoglucosyl), encoded by BEH_RS16285.
- UDP-glucose + Monoglucosyl-1,2 dimyristoylglycerol <=> UDP + Diglucosyl-1,2 dimyristoylglycerol in the cytosol. myristoyl-UDP-glucosyltransferase (diglucosyl), encoded by BEH_RS16285.
- H2O2 + trdrd => 2 H2O + trdox in the cytosol. hydrogen peroxide reductase (thioredoxin) (EC 1.11.1.-), encoded by BEH_RS13190 and BEH_RS22355 and BEH_RS17000 and BEH_RS12800 and BEH_RS20930.
- 24 UDP-N-acetylglucosamine + Myristoyllipoteichoic acid (n=24), linked, unsubstituted <=> 24 UDP + Myristoyllipoteichoic acid (n=24), linked, N-acetyl-D-glucosamine in the cytosol. myristoyl-lipoteichoic acid synthesis (n=24), linked, N-acetylglucosamine substituted (EC 2.7.8.-), encoded by BEH_RS23075.
- H2O + Cystathionine => NH3 + Pyruvate + Homocysteine in the cytosol. Cystathionine L-homocysteine-lyase (deaminating) (EC 4.4.1.8), encoded by BEH_RS05535 and BEH_RS22125.
- TPP + ALCTT <=> Pyruvate + 2-Hydroxyethyl-ThPP in the cytosol. 2-Acetolactate pyruvate-lyase (carboxylating) (EC 2.2.1.6), encoded by BEH_RS20740 and BEH_RS13500 and BEH_RS20735.
- 2-Oxobutyrate + 2-Hydroxyethyl-ThPP <=> TPP + 2-Aceto-2-hydroxybutanoate in the cytosol. (S)-2-Aceto-2-hydroxybutanoate pyruvate-lyase (carboxylating) (EC 2.2.1.6), encoded by BEH_RS20740 and BEH_RS13500 and BEH_RS20735.
- NADH + H+ + trans-Octodec-2-enoyl-ACP => NAD + Octodecanoyl-ACP in the cytosol. trans-Octodec-2-enoyl-ACP:NAD+ oxidoreductase (A-specific) (EC 1.3.1.0), encoded by BEH_RS03945.
- O2 + 2 Isobutyryl-CoA => 2 H2O + 2 Methacrylyl-CoA in the cytosol. 2-Methylpropanoyl-CoA:oxygen 2,3-oxidoreductase (EC 1.3.99.2), encoded by BEH_RS23535 and BEH_RS15960 and BEH_RS13060 and BEH_RS22380 and BEH_RS23530.
- 24 UDP-N-acetylglucosamine + Isotetradecanoyllipoteichoic acid (n=24), linked, unsubstituted <=> 24 UDP + Isotetradecanoyllipoteichoic acid (n=24), linked, N-acetyl-D-glucosamine in the cytosol. isotetradecanoyl-lipoteichoic acid synthesis (n=24), linked, N-acetylglucosamine substituted (EC 2.7.8.-), encoded by BEH_RS23075.
- Isopentenyldiphosphate + all-trans-Heptaprenyl diphosphate => PPi + H+ + Farnesylfarnesylgeraniol in the cytosol. rxn12008 (EC 2.5.1.-), no gene assigned.
- O2 + 2 2-Octaprenylphenol => 2 2-Octaprenyl-6-hydroxyphenol in the cytosol. 2-octaprenylphenol hydroxylase, no gene assigned.
- H2O + 30 UDP-glucose + 30 UDP-N-acetyl-D-galactosamine => 30 UDP + 30 H+ + 30 UMP + tcam in the cytosol. TECA4S, no gene assigned.
- 45 CDPglycerol + N-Acetyl-beta-D-mannosaminyl-1,4-N-acetyl-D- glucosaminyldiphosphoundecaprenol => 45 CMP + 45 H+ + Prenol-45n teichoic acid in the cytosol. CDP-glycerol:poly(glycerophosphate) glycerophosphotransferase (EC 2.7.8.12), no gene assigned.
- 45 UDP-glucose + Prenol-45n teichoic acid <=> 45 UDP + Prenol-45n teichoic acid-glucose substituted in the cytosol. Poly(glycerol-phosphate) alpha-glucosyltransferase (EC 2.4.1.52), encoded by BEH_RS23090.
- 45 ATP + 45 D-Alanine + Prenol-45n teichoic acid => 45 PPi + 45 AMP + 90 H+ + Prenol-45n teichoic acid-alanine substituted in the cytosol. D-alanine-poly(phosphoribitol) ligase (EC 6.1.1.13), no gene assigned.
- O2 + 2-Octaprenyl-6-methoxyphenol => H2O + 2-Octaprenyl-6-methoxy-1,4-benzoquinone in the cytosol. 2-octaprenyl-6-methoxyphenol hydroxylase, no gene assigned.
- 2 Phosphate + Maltose => H2O + 2 Glucose-1-phosphate in the cytosol. alpha-D-Glucose-1-phosphate:alpha-D-glucose-1-phosphate 4-alpha-D-glucosyltransferase (dephosphorylating) (EC 2.4.1.139), no gene assigned.